One subsystem of blankName (saracardoso/Metabolic_Models), a genome-scale metabolic model of Homo sapiens: 27 reactions and 21 genes.

- 2 H+ + HMG-CoA + 2 NADPH => (R)-mevalonate + CoA + 2 NADP+ in the cytosol. MAR01440 (EC 1.1.1.34), encoded by HMGCR. PMID 10698924, 11108725, 12454262, 3745272, 3883347. KEGG R02082; MetaNetX MNXR100659, MNXR107304.
- (R)-mevalonate + ATP => (R)-5-phosphomevalonate + ADP + H+ in the cytosol. MAR01445 (EC 2.7.1.36), encoded by MVK. PMID 1377680, 14730012, 11108725, 11111075, 12121718, 14730012, 17180682, 7904598. Rhea 17066, 17065; KEGG R02245; MetaNetX MNXR101495, MNXR124220.
- (R)-5-diphosphomevalonate + ADP <=> (R)-5-phosphomevalonate + ATP in the cytosol. MAR01448 (EC 2.7.4.2), encoded by PMVK. PMID 16519518, 14729858, 10191291, 11108725, 12121718, 14729858, 17180682, 8663599. Rhea 16344, 16341; KEGG R03245; MetaNetX MNXR103043, MNXR124726.
- isopentenyl-pPP => dimethylallyl-PP in the cytosol. MAR01454 (EC 5.3.3.2), encoded by IDI1 or IDI2. PMID 8806705, 11108725, 12121718, 17180682, 8806705. KEGG R01123; MetaNetX MNXR100796. Closed in the default model.
- PPi + presqualene-PP <=> 2 farnesyl-PP in the cytosol. MAR01465 (EC 2.5.1.21), encoded by FDFT1. PMID 10896663, 11108725, 1527001, 17180682, 7864626, 8509416. KEGG R00702; MetaNetX MNXR103264.
- H+ + NADPH + presqualene-PP => NADP+ + PPi + squalene in the cytosol. MAR01467 (EC 2.5.1.21), encoded by FDFT1. PMID 10896663, 10449533, 1527001, 7864626, 8509416. KEGG R02872; MetaNetX MNXR104539.
- H+ + NADPH + O2 + squalene => H2O + NADP+ + squalene 2,3-oxide in the cytosol. MAR01470 (EC 1.14.13.132), encoded by SQLE. PMID 10666321, 10484604, 10666321, 11108725, 7946524, 8993542. KEGG R02874; MetaNetX MNXR104447.
- squalene 2,3-oxide => lanosterol in the cytosol. MAR01473 (EC 5.4.99.7), encoded by LSS. PMID 8593458, 5918048, 10484604, 11108725, 7639730, 7946524, 8993542. KEGG R03199; MetaNetX MNXR101117, MNXR124219.
- H+ + lanosterol + NADPH + O2 => 4,4-dimethyl-14alpha-hydroxymethyl-5alpha-cholesta-8,24-dien-3beta-ol + H2O + NADP+ in the cytosol. MAR01477 (EC 1.14.13.70), encoded by CYP51A1. Closed in the default model.
- 4,4-dimethyl-14alpha-hydroxymethyl-5alpha-cholesta-8,24-dien-3beta-ol + H+ + NADPH + O2 => 4,4-dimethyl-14alpha-formyl-5alpha-cholesta-8,24-dien-3beta-ol + 2 H2O + NADP+ in the cytosol. MAR01478 (EC 1.14.13.70), encoded by CYP51A1. Closed in the default model.
- 4,4-dimethyl-14alpha-formyl-5alpha-cholesta-8,24-dien-3beta-ol + NADPH + O2 => 4,4-dimethyl-5alpha-cholesta-8,14,24-trien-3beta-ol + formate + H2O + NADP+ in the cytosol. MAR01479 (EC 1.14.13.70), encoded by CYP51A1. PMID 11111101. KEGG R05640. Closed in the default model.
- 4,4-dimethyl-5alpha-cholesta-8,14,24-trien-3beta-ol + H+ + NADPH => 14-demethyllanosterol + NADP+ in the cytosol. MAR01484 (EC 1.3.1.70), encoded by LBR or TM7SF2. PMID 16784888, 11969204, 7946524. KEGG R05639; MetaNetX MNXR109728, MNXR124241.
- 14-demethyllanosterol + H+ + NADPH + O2 => 4alpha-hydroxymethyl-4beta-methyl-5alpha-cholesta-8,24-dien-3beta-ol + H2O + NADP+ in the cytosol. MAR01490 (EC 1.14.13.72), encoded by MSMO1 or FAXDC2. KEGG R07509.
- 4alpha-hydroxymethyl-4beta-methyl-5alpha-cholesta-8,24-dien-3beta-ol + H+ + NADPH + O2 => 4alpha-formyl-4beta-methyl-5alpha-cholesta-8,24-dien-3beta-ol + 2 H2O + NADP+ in the cytosol. MAR01493 (EC 1.14.13.72), encoded by MSMO1 or FAXDC2.
- 4alpha-formyl-4beta-methyl-5alpha-cholesta-8,24-dien-3beta-ol + H+ + NADPH + O2 => 4alpha-carboxy-4beta-methyl-5alpha-cholesta-8,24-dien-3beta-ol + H2O + NADP+ in the cytosol. MAR01494 (EC 1.14.13.72), encoded by MSMO1 or FAXDC2.
- 4alpha-carboxy-4beta-methyl-5alpha-cholesta-8,24-dien-3beta-ol + NADP+ => 3-keto-4-methylzymosterol + CO2 + H+ + NADPH in the cytosol. MAR01495 (EC 1.1.1.170), encoded by NSDHL or MAGEA2B or MAGEA2. PMID 10369263, 11969204, 12837764, 14506130, 7946524. KEGG R07494; MetaNetX MNXR111122. Closed in the default model.
- 3-keto-4-methylzymosterol + 3 H+ + NADP+ <=> 4alpha-methylzymosterol + NADPH in the cytosol. MAR01500 (EC 1.1.1.270), encoded by HSD17B7. PMID 11969204, 10544267, 12732193, 12829805. KEGG R07495; MetaNetX MNXR111123, MNXR124772.
- 4alpha-methylzymosterol + H+ + NADPH + O2 => 4alpha-hydroxymethyl-5alpha-cholesta-8,24-dien-3beta-ol + H2O + NADP+ in the cytosol. MAR01502 (EC 1.14.13.72), encoded by MSMO1 or FAXDC2.
- 4alpha-hydroxymethyl-5alpha-cholesta-8,24-dien-3beta-ol + H+ + NADPH + O2 => 4alpha-formyl-5alpha-cholesta-8,24-dien-3beta-ol + 2 H2O + NADP+ in the cytosol. MAR01503 (EC 1.14.13.72), encoded by MSMO1 or FAXDC2.
- 4alpha-formyl-5alpha-cholesta-8,24-dien-3beta-ol + H+ + NADPH + O2 => 4alpha-carboxy-5alpha-cholesta-8,24-dien-3beta-ol + H2O + NADP+ in the cytosol. MAR01504 (EC 1.14.13.72), encoded by MSMO1 or FAXDC2.
- 4alpha-carboxy-5alpha-cholesta-8,24-dien-3beta-ol + NADP+ => 5alpha-cholesta-8,24-dien-3-one + CO2 + H+ + NADPH in the cytosol. MAR01505 (EC 1.1.1.170), encoded by NSDHL. PMID 14506130. MetaNetX MNXR124242.
- 5alpha-cholesta-8,24-dien-3-one + H+ + NADPH => NADP+ + zymosterol in the cytosol. MAR01509 (EC 1.1.1.270), encoded by HSD17B7. PMID 11969204. MetaNetX MNXR124771.
- zymosterol => 5alpha-cholesta-7,24-dien-3beta-ol in the cytosol. MAR01512 (EC 5.3.3.5), encoded by EBP. PMID 10391218, 10391219, 12133002, 2422166, 7946524. KEGG R04804; MetaNetX MNXR109128, MNXR96689.
- 5alpha-cholesta-7,24-dien-3beta-ol + H+ + NADPH + O2 => 7-dehydrodesmosterol + 2 H2O + NADP+ in the cytosol. MAR01516 (EC 1.14.21.6), encoded by SC5D. PMID 12189593, 12812989, 11969204. KEGG R04667; MetaNetX MNXR101244, MNXR109034.
- 7-dehydrodesmosterol + H+ + NADPH => desmosterol + NADP+ in the cytosol. MAR01519 (EC 1.3.1.21), encoded by DHCR7. PMID 9465114, 15670717, 9465114, 11111101. KEGG R03724; MetaNetX MNXR124776, MNXR97383.
- desmosterol + H+ + NADPH => cholesterol + NADP+ in the cytosol. MAR01526 (EC 1.3.1.72), encoded by DHCR24. PMID 11519011, 15670717, 7946524, 9465114. KEGG R01457; MetaNetX MNXR107005, MNXR124245.
- 4alpha-carboxy-4beta-methyl-5alpha-cholesta-8,24-dien-3beta-ol + NAD+ => 3-keto-4-methylzymosterol + CO2 + H+ + NADH in the cytosol. MAR01496 (EC 1.1.1.170), encoded by NSDHL. PMID 14506130, 10369263, 11969204, 12837764, 14506130, 7946524. MetaNetX MNXR124238.

Subsystem: Cholesterol biosynthesis 1 (Bloch pathway)